Organism: Saccharomyces cerevisiae S288C
Source: YMDB

Proteins:
Probable 1-acyl-sn-glycerol-3-phosphate acyltransferase (SLC1, YDL052C, P33333); Glycerol-3-phosphate O-acyltransferase 1 (GPT1, YBL011W, P32784); Glycerol-3-phosphate O-acyltransferase 2 (GPT2, YKR067W, P36148); Lysophospholipid acyltransferase (ALE1, YOR175C, Q08548); CDP-diacylglycerol--glycerol-3-phosphate 3-phosphatidyltransferase (PGS1, YCL004W, P25578); Phosphatidate cytidylyltransferase (CDS1, YBR029C, P38221); Cardiolipin synthase (CRD1, YDL142C, Q07560); Lipase 5 (TGL5, YOR081C, Q12043); Lipase 4 (TGL4, YKR089C, P36165); Phosphatidylglycerophosphatase GEP4, mitochondrial (GEP4, YHR100C, P38812); Taz1p (N1NWI7); Cld1p (N1P9W4); Mitochondrial distribution and morphology protein 35 (MDM35, YKL053C-A, O60200); Mitochondrial distribution and morphology protein 10 (MDM10, YAL010C, P18409); Maintenance of mitochondrial morphology protein 1 (MMM1, YLL006W, P41800); Mitochondrial distribution and morphology protein 34 (MDM34, YGL219C, P53083); Phosphatidate cytidylyltransferase, mitochondrial (TAM41, YGR046W, P53230); Protein UPS1, mitochondrial (UPS1, YLR193C, Q05776); Lysophosphatidic acid:oleoyl-CoA acyltransferase 1 (LOA1, YPR139C, Q06508); Mitochondrial distribution and morphology protein 12 (MDM12, YOL009C, Q92328)

Metabolites:
Coenzyme A; Glycerol 3-phosphate; Pyrophosphate; LPA(16:0/0:0); Cytidine triphosphate; Palmityl-CoA; Dihydroxyacetone phosphate; Cytidine monophosphate; NADPH; NADP; hexadec-2-enoyl-CoA; palmitoyl-CoA; hydron; water; phosphate; PA(16:0/16:1(9Z)); CL(14:1(11Z)/15:0/15:1(9Z)/20:1(11Z)); 1-MLCL(0:0/16:0/16:0/16:0); 2-MLCL(16:0/16:0/16:0/0:0); CDP-DG(14:1(11Z)/15:0); CDP-DG(15:1(9Z)/20:1(11Z)); PA(14:1(11Z)/15:0); PGP(16:0/16:0); PG(16:0/16:0); Glycerone phosphate

Reactions of these enzymes among the pathway's metabolites:
1. PA(14:1(11Z)/15:0) + Hydrogen Ion + Cytidine triphosphate => Pyrophosphate + CDP-DG(14:1(11Z)/15:0); enzyme: Phosphatidate cytidylyltransferase (CDS1), Phosphatidate cytidylyltransferase, mitochondrial (TAM41)
2. CDP-DG(14:1(11Z)/15:0) + Glycerol 3-phosphate => PGP(16:0/16:0) + Hydrogen Ion + Cytidine monophosphate; enzyme: CDP-diacylglycerol--glycerol-3-phosphate 3-phosphatidyltransferase (PGS1)
3. PGP(16:0/16:0) + water => phosphate + PG(16:0/16:0); enzyme: Phosphatidylglycerophosphatase GEP4, mitochondrial (GEP4)
4. PG(16:0/16:0) + CDP-DG(15:1(9Z)/20:1(11Z)) => Cytidine monophosphate + Hydrogen Ion + CL(14:1(11Z)/15:0/15:1(9Z)/20:1(11Z)); enzyme: Cardiolipin synthase (CRD1)
5. CL(14:1(11Z)/15:0/15:1(9Z)/20:1(11Z)) => 1-MLCL(0:0/16:0/16:0/16:0); enzyme: Cld1p (N1P9W4)
6. 2-MLCL(16:0/16:0/16:0/0:0) => CL(14:1(11Z)/15:0/15:1(9Z)/20:1(11Z)); enzyme: Taz1p (N1NWI7)

Pathway: Cardiolipin Biosynthesis CL(14:1(11Z)/15:0/15:1(9Z)/20:1(11Z)) (PW009734)